Reactions with no subsystem in Rickettsia japonica
Subsystem of 35790.36 (emmamglass/PATHGENN), a genome-scale metabolic model of Rickettsia japonica. It holds 36 reactions and 51 genes.
The model names genes by KEGG entries, such as rja:RJP_0437. These are probably homologs, not this organism's own genes.

1. Cytochrome C Oxidase (rxn33884_c), EC 1.7.2.1, 1.9.3.1
   O2 + 4 Cytochrome c2+ + 4 H+ <=> 4 Cytochrome c3+ + 2 H2O  (cytosol)
   Genes: rja:RJP_0437 or rhe:Rh054_01410 or rhj:HZY79_01585 or hhy:Halhy_4875 or sva:SVA_0253 or rja:RJP_0436

2. ATP:adenylylsulfate 3'-phosphotransferase (rxn03372_c), EC 2.7.1.25
   Adenylylselenate + ATP <=> 3'-Phosphoadenylylselenate + ADP + H+  (cytosol)
   Genes: pmob:HG718_01310 or bsym:CIT39_26695 or sno:Snov_3279 or bju:BJ6T_83700

3. N-Acetylmuramoyl-Ala amidohydrolase (rxn02875_c), EC 3.5.1.28
   N-Acetylmuramoyl-Ala + H2O <=> N-Acetyl-D-muramoate + L-Alanine  (cytosol)
   Genes: rja:RJP_0391 or etc:ETAC_14670 or bacw:QR42_05990 or lbm:DS830_02610

4. [enzyme]-S-sulfanylcysteine:tRNA-uridine sulfurtransferase(ATP-hydrolysing) (rxn14132_c), EC 2.8.1.4
   tRNA uridine + C15812 + ATP <=> tRNA containing s2U + AMP + C15811 + PPi  (cytosol)
   Genes: rsv:Rsl_485 or rrd:RradSPS_1358

5. Monocarboxylic acid amide amidohydrolase (rxn06522_c), EC 3.5.1.4
   Monocarboxylic acid amide + H2O <=> Carboxylic acid + NH3  (cytosol)
   Genes: lagg:B0E33_10030 or vei:Veis_0353

6. NADH:(quinone-acceptor) oxidoreductase (rxn06429_c), EC 1.6.5.2
   Vitamin K + NADH + H+ <=> Reduced Vitamin K + NAD  (cytosol)
   Genes: rmo:MCI_01740 or rfe:RF_0372 or dat:HRM2_16600

7. 4-(phosphonooxy)threonine:NAD oxidoreductase (rxn11663_c), EC 1.1.1.262
   NAD + 4-(Phosphonooxy)-threonine => NADH + CO2 + 3-Amino-2-oxopropyl phosphate  (cytosol)
   Genes: rhj:HZY79_12550

8. Cyanoglycoside glucohydrolase (rxn32425_c), EC 3.2.1.21
   Cyanoglycoside + H2O <=> Cyanohydrin + D-Glucose  (cytosol)
   Genes: rja:RJP_0811

9. Dihydrolipoamide Dehydrogenase (rxn38078_c), EC 1.8.1.4
   Dihydrolipoamide + NAD <=> NADH + H+ + Lipoamide  (cytosol)
   Genes: rja:RJP_0916 or rja:RJP_0556

10. PYRUVATEDECARB-RXN (rxn38276_c), EC 1.2.4.1
   Lipoamide + Pyruvate + H+ => S-Acetyldihydrolipoamide + CO2  (cytosol)
   Genes: rja:RJP_0278 or rja:RJP_0277

11. 3-Methyl-2-Oxobutanoate:Lipoamide Oxidoreductase(Decarboxylating And Acceptor-2-Methylpropanoylating) (rxn30541_c), EC 1.2.4.4
   3-Methyl-2-oxobutanoate + H+ + Lipoamide => S-(2-Methylpropionyl)-dihydrolipoamide + CO2  (cytosol)
   Genes: sta:STHERM_c19760

12. 2-oxoisovalerate dehydrogenase, putative / 3-methyl-2-oxobutanoate dehydrogenase, putative / branched-chain alpha-keto acid dehydrogenase E1 alpha subunit, putative (rxn31250_c), EC 1.2.4.4
   2-Oxo-3-methylvalerate + H+ + Lipoamide <=> S-(2-Methylbutanoyl)-dihydrolipoamide + CO2  (cytosol)
   Genes: sta:STHERM_c19760

13. (FeFe)-hydrogenase (rxn35454_c), EC 1.12.7.2, 1.12.99.-
   2 Reducedferredoxin + 2 H+ <=> 2 Oxidizedferredoxin + H2  (cytosol)
   Genes: emi:Emin_1130 or atm:ANT_22050

14. tRNA-guanine:queuine tRNA-ribosyltransferase (rxn06485_c), EC 2.4.2.29
   Base Q + tRNA guanine <=> tRNA queuine + Guanine  (cytosol)
   Genes: rja:RJP_0820 or psf:PSE_3210

15. Udp-N-Acetyl-D-Galactosamine:D-Glucuronyl-N-Acetyl-1,3-Beta-D-Galactosaminylproteoglycan Beta-1,4-N-Acetylgalactosaminyltransferase (rxn06741_c), EC 2.4.1.175
   D-Glucuronyl-N-acetyl-1,3-beta-D-galactosaminylproteoglycan + UDP-N-acetyl-D-galactosamine <=> N-Acetyl-beta-D-galactosaminyl-1,4-beta-D-glucuronyl-N-acetyl-1,3- beta-D-galactosaminylproteoglycan + UDP  (cytosol)
   Genes: this:HZT40_01845

16. CTP:tRNA cytidylyltransferase (rxn16221_c), EC 2.7.7.72
   tRNA with a 3' cytidine + CTP <=> tRNA with a 3' CC + PPi + H+  (cytosol)
   Genes: cob:COB47_0874

17. ATP:tRNA adenylyltransferase (rxn16223_c), EC 2.7.7.72
   tRNA with a 3' CC + ATP <=> tRNA with a 3' CCA end + PPi + H+  (cytosol)
   Genes: cob:COB47_0874

18. 3'(2'),5'-BISPHOSPHATE-NUCLEOTIDASE-RXN (rxn32810_c), EC 3.1.3.7
   H2O + Adenosine 3-5-bisphosphate => Phosphate + AMP  (cytosol)
   Genes: rja:RJP_0317 or dat:HRM2_10850

19. 1.3.1.10-RXN (rxn37889_c), EC 1.3.1.104, 1.3.1.39
   Acyl-[acyl-carrier protein] + NADP <=> trans-2,3-Dehydroacyl-[acyl-carrier protein] + NADPH + H+  (cytosol)
   Genes: rja:RJP_0389

20. Aconitate Hydratase, Glyoxysome (rxn35518_c), EC 4.2.1.3
   Citrate <=> Isocitrate  (cytosol)
   Genes: rja:RJP_0910

21. rxn03431 (rxn03431_c), EC 1.1.2.8
   NA 1986 + Pyrroloquinoline-quinone => PQQH2 + 2-Propyn-1-al  (cytosol)
   Genes: ptx:ABW99_14000

22. Protein N6 Octanoyl Lysine Sulfur Sulfurtransferase (rxn31528_c)
   2 S + S-Adenosyl-L-methionine + Protein N6-(octanoyl)lysine <=> 5'-Deoxyadenosine + Protein N6-(lipoyl)lysine + L-Methionine + H+  (cytosol)
   Genes: rja:RJP_0844

23. Pled (rxn26310_c), EC 2.7.7.65
   2 GTP <=> 2 PPi + 2 H+ + cdiGMP  (cytosol)
   Genes: rja:RJP_0251 or kst:KSMBR1_1896 or mev:Metev_1159

24. Phosphodiesterase (Misleading) (rxn26073_c), EC 3.1.4.52
   cdiGMP + H2O <=> 5'-Phosphoguanylyl(3'->5')guanosine + H+  (cytosol)
   Genes: keu:S101446_00590

25. 4a-hydroxytetrahydrobiopterin hydro-lyase (rxn03236_c), EC 4.2.1.96
   4a-Hydroxytetrahydrobiopterin <=> Dihydrobiopterin + H2O  (cytosol)
   Genes: rhe:Rh054_01815

26. Atp:L-Selenomethione S-Adenosyltransferase (rxn03264_c), EC 2.5.1.6
   H2O + ATP + Selenomethionine <=> Se-Adenosylselenomethionine + Phosphate + PPi + H+  (cytosol)
   Genes: ras:RAS_13420 or rau:MC5_01805

27. ATP:N-acetyl-D-glucosamine 1-phosphotransferase (rxn15882_c), EC 2.7.1.162
   N-Acetyl-beta-D-glucosamine + ATP <=> 2-acetamido-2-deoxy-1-O-phosphonato-alpha-D-glucopyranose + ADP + H+  (cytosol)
   Genes: btr:BT_0030

28. Udp Glucose Nad 6 Oxidoreductase (rxn31394_c)
   H2O + NAD + UDP-glucose => NADH + 4 H+ + UDPglucuronate  (cytosol)
   Genes: rja:RJP_0892

29. Alpha-D-Glucuronate:N-Acetyl-Beta-D-Galactosaminyl-(1->4)-Beta-D-Glucuronosyl-Proteoglycan 3-Beta-Glucuronosyltransferase (rxn07241_c), EC 2.4.1.226
   N-Acetyl-beta-D-galactosaminyl-(1->4)-beta-D- glucuronosylproteoglycan + UDPglucuronate <=> beta-D-Glucuronosyl-(1->3)-N-acetyl-beta-D-galactosaminyl-(1->4)- beta-D-glucuronosylproteoglycan + UDP  (cytosol)
   Genes: this:HZT40_01845

30. Se-Adenosylselenohomocysteine hydrolase (rxn03378_c), EC 3.3.1.1
   Se-Adenosylselenohomocysteine + H2O <=> Selenohomocysteine + Adenosine  (cytosol)
   Genes: stl:stu0293

31. Plastoquinol:oxidized-plastocyanin oxidoreductase (rxn12059_c), EC 1.10.9.1
   Plastoquinol-9 + 2 Oxidized plastocyanin <=> Plastoquinone A + 2 Reduced plastocyanin + 2 H+  (cytosol)
   Genes: thn:NK55_11380

32. Plastoquinol:oxidized-plastocyanin oxidoreductase (rxn11995_c), EC 1.10.9.1
   Plastoquinol-1 + 2 Oxidized plastocyanin <=> Plastoquinone-1 + 2 H+ + 2 Reduced plastocyanin  (cytosol)
   Genes: thn:NK55_11380

33. Biomass Reaction (biomass_GmNeg)
   0.4 Protein biosynthesis + 0.15 RNA transcription + 0.05 DNA replication + 0.05 Lipid + 0.2 Cofactor Pool + 20 H2O + 20 ATP => Biomass + 20 ADP + 20 Phosphate  (cytosol)

34. rxn46745_c, EC 1.16.3.3
   4 H2O + 2 O2 + 4 Mn2+ => 4 Manganese(IV) oxide + 8 H+  (cytosol)

35. Lumped reaction for synthesis of pime (rxn10008_c)
   2 H2O + Pyruvate + Oxaloacetate + H+ => 3 O2 + Pimelate  (cytosol)

36. Aldehyde Dehydrogenase [Nad(P)+] (rxn36496_c), EC 1.2.1.5
   H2O + NADP + 6 H+ + alpha-Tolualdehyde => octanoate + NADPH  (cytosol)